A KEGG organism pathway
Organism: Corallococcus macrosporus DSM 14697 (Prokaryotes > Bacteria > Myxococcota > Corallococcus)
The steps and any description are KEGG's general ones. This genome's genes are matched to them by orthology.

[Reactions]
- L-Tyrosine <=> 3-(4-Hydroxyphenyl)pyruvate. L-Tyrosine + 2-Oxoglutarate <=> 3-(4-Hydroxyphenyl)pyruvate + L-Glutamate (R00734, EC 2.6.1.1, 2.6.1.9). Catalysed by aspartate aminotransferase: MYMAC_003338, MYMAC_000545; histidinol-phosphate aminotransferase: MYMAC_004138, MYMAC_003947.
- Prephenate => 3-(4-Hydroxyphenyl)pyruvate. Prephenate + NAD+ <=> 3-(4-Hydroxyphenyl)pyruvate + CO2 + NADH + H+ (R01728, EC 1.3.1.12). Catalysed by prephenate dehydrogenase: MYMAC_005627.

This pathway is Novobiocin biosynthesis - Corallococcus macrosporus DSM 14697.
KEGG pathway mmas00401
Class: Metabolism > Biosynthesis of other secondary metabolites
